1260223.3 (emmamglass/PATHGENN): Riboflavin metabolism
Organism: Chlamydia trachomatis IU888
9 reactions and 7 genes.
The model file names no subsystems; reactions are grouped by the subsystem or pathway that their identifiers have in BiGG, VMH, KEGG or MetaCyc, so a group may be only a fragment of its pathway.
Identifiers like tey:GLW17_10380 are KEGG genes, often of other species, which seem to stand in for this genome's matching genes.

1. 5-amino-6-(5-phosphoribitylamino)uracil phosphatase (rxn31834_c), EC 3.1.3.-, 3.1.3.104
   5-Amino-6--5-phosphoribitylaminouracil + H2O → 4--1-D-Ribitylamino-5-aminouracil + Phosphate  (cytosol)
   Genes: tey:GLW17_10380

2. 5-amino-6-(D-ribitylamino)uracil butanedionetransferase (rxn32021_c), EC 2.5.1.78
   4--1-D-Ribitylamino-5-aminouracil + 3-4-dihydroxy-2-butanone4-phosphate → 2 H2O + Phosphate + H+ + 6-7-Dimethyl-8--1-D-ribityllumazine  (cytosol)
   Genes: ctr:CT_732

3. 6,7-Dimethyl-8-(1-D-ribityl)lumazine:6,7-dimethyl-8-(1-D-ribityl) (rxn32591_c), EC 2.5.1.9
   2 6-7-Dimethyl-8--1-D-ribityllumazine + H+ → Riboflavin + 4--1-D-Ribitylamino-5-aminouracil  (cytosol)
   Genes: ctrd:SOTOND1_00427

4. ATP:riboflavin 5'-phosphotransferase (rxn32424_c), EC 2.7.1.26
   Riboflavin + ATP ⇌ ADP + FMN  (cytosol)
   Genes: ctct:CTW3_00500 or sbr:SY1_23010

5. ATP:FMN adenylyltransferase (rxn33129_c), EC 2.7.7.2
   ATP + FMN → PPi + FAD  (cytosol)
   Genes: ctct:CTW3_00500 or sbr:SY1_23010

6. 3,4-Dihydroxy-2-butanone 4-phosphate synthase (rxn32814_c), EC 4.1.99.12
   D-Ribulose5-phosphate → 3-4-dihydroxy-2-butanone4-phosphate + Formate + H+  (cytosol)
   Genes: ctrd:SOTOND1_00778

7. GTP 7,8-8,9-dihydrolase (diphosphate-forming) (rxn32287_c), EC 3.5.4.25
   3 H2O + GTP → 2,5-Diamino-6-(5'-phosphoribosylamino)-4-pyrimidineone + PPi + Formate + 3 H+  (cytosol)
   Genes: ctrd:SOTOND1_00778

8. 2,5-Diamino-6-hydroxy-4-(5-phosphoribosylamino)-pyrimidine 2-aminohydrolase (rxn32932_c), EC 3.5.4.26
   H2O + H+ + 2,5-Diamino-6-(5'-phosphoribosylamino)-4-pyrimidineone → 5-Amino-6--5-phosphoribosylaminouracil + NH3  (cytosol)
   Genes: ctrd:SOTOND1_00777

9. 5-Amino-6-(5-Phosphoribitylamino)Uracil:Nadp+ 1'-Oxidoreductase (rxn33143_c), EC 1.1.1.193
   NADP + 5-Amino-6--5-phosphoribitylaminouracil ⇌ NADPH + H+ + 5-Amino-6--5-phosphoribosylaminouracil  (cytosol)
   Genes: ctrd:SOTOND1_00777

Genes: tey:GLW17_10380, ctct:CTW3_00500, sbr:SY1_23010, ctrd:SOTOND1_00778, ctrd:SOTOND1_00427, ctrd:SOTOND1_00777, ctr:CT_732